Transport, extracellular in Yarrowia lipolytica CLIB122
Subsystem of blankName (SysBioChalmers/Yarrowia_Multifactor), a genome-scale metabolic model of Yarrowia lipolytica CLIB122. It holds 246 reactions.

1. allantoate uniport (1113)
   allantoate [extracellular] -> allantoate [cytoplasm]

2. allantoin uniport (1114)
   allantoin [extracellular] -> allantoin [cytoplasm]

3. ammonia transport (1115)
   ammonium [extracellular] -> ammonium [cytoplasm]

4. ammonia transport (reversible) (1115_REV)
   ammonium [cytoplasm] -> ammonium [extracellular]

5. glucose transport (1166)
   D-glucose [extracellular] -> D-glucose [cytoplasm]

6. glutathione transport (1167)
   glutathione [extracellular] -> glutathione [cytoplasm]

7. isoamyl acetate transport (1180)
   isoamyl acetate [cytoplasm] -> isoamyl acetate [extracellular]

8. sulfate uniport (1266)
   sulphate [extracellular] -> sulphate [cytoplasm]

9. sulfite transport (1267)
   sulphite [cytoplasm] -> sulphite [extracellular]

10. water diffusion (1277)
   H2O [extracellular] -> H2O [cytoplasm]

11. water diffusion (reversible) (1277_REV)
   H2O [cytoplasm] -> H2O [extracellular]

12. CO2 transport (1697)
   CO2 [cytoplasm] -> CO2 [extracellular]

13. CO2 transport (reversible) (1697_REV)
   CO2 [extracellular] -> CO2 [cytoplasm]

14. deoxyadenosine transport (1728)
   2'-deoxyadenosine [extracellular] -> 2'-deoxyadenosine [cytoplasm]

15. deoxycytidine transport (1731)
   deoxycytidine [extracellular] -> deoxycytidine [cytoplasm]

16. deoxyguanosine transport (1732)
   2'-deoxyguanosine [extracellular] -> 2'-deoxyguanosine [cytoplasm]

17. deoxyinosine transport (1733)
   2'-deoxyinosine [extracellular] -> 2'-deoxyinosine [cytoplasm]

18. deoxyuridine transport (1735)
   2'-deoxyuridine [extracellular] -> 2'-deoxyuridine [cytoplasm]

19. guanosine transport (1823)
   guanosine [extracellular] -> guanosine [cytoplasm]

20. inosine transport (1848)
   inosine [extracellular] -> inosine [cytoplasm]

21. NMN transport (1972)
   NMN [extracellular] -> NMN [cytoplasm]

22. O2 transport (1979)
   oxygen [extracellular] -> oxygen [cytoplasm]

23. O2 transport (reversible) (1979_REV)
   oxygen [cytoplasm] -> oxygen [extracellular]

24. oxidized glutathione uniport (1990)
   glutathione disulfide [extracellular] -> glutathione disulfide [cytoplasm]

25. riboflavin transport (2040)
   riboflavin [extracellular] -> riboflavin [cytoplasm]

26. ribose transporter (2041)
   D-ribose [extracellular] -> D-ribose [cytoplasm]

27. thymidine transport (2075)
   thymidine [extracellular] -> thymidine [cytoplasm]

28. xanthosine transport (2103)
   xanthosine [extracellular] -> xanthosine [cytoplasm]

29. (R)-mevalonate transport (1096)
   (R)-mevalonate [extracellular] -> (R)-mevalonate [cytoplasm]

30. (R)-mevalonate transport (reversible) (1096_REV)
   (R)-mevalonate [cytoplasm] -> (R)-mevalonate [extracellular]

31. (R,R)-butanediol transport (1097)
   (R,R)-2,3-butanediol [cytoplasm] -> (R,R)-2,3-butanediol [extracellular]

32. (R,R)-butanediol transport (reversible) (1097_REV)
   (R,R)-2,3-butanediol [extracellular] -> (R,R)-2,3-butanediol [cytoplasm]

33. 4-aminobutyrate transport (1101)
   gamma-aminobutyrate [extracellular] + H+_p+1 [extracellular] -> H+_p+1 [cytoplasm] + gamma-aminobutyrate [cytoplasm]

34. 8-Amino-7-oxononanoate transport (reversible) (1104_REV)
   H+_p+1 [cytoplasm] + 8-amino-7-oxononanoate [cytoplasm] -> 8-amino-7-oxononanoate [extracellular] + H+_p+1 [extracellular]

35. 8-Amino-7-oxononanoate transport (1104)
   8-amino-7-oxononanoate [extracellular] + H+_p+1 [extracellular] -> H+_p+1 [cytoplasm] + 8-amino-7-oxononanoate [cytoplasm]

36. D-lactate transport (reversible) (1136_REV)
   (R)-lactate [cytoplasm] + H+_p+1 [cytoplasm] -> (R)-lactate [extracellular] + H+_p+1 [extracellular]

37. D-lactate transport (1136)
   (R)-lactate [extracellular] + H+_p+1 [extracellular] -> (R)-lactate [cytoplasm] + H+_p+1 [cytoplasm]

38. glycine transport (reversible) (1173_REV)
   H+_p+1 [cytoplasm] + L-glycine [cytoplasm] -> L-glycine [extracellular] + H+_p+1 [extracellular]

39. glycine transport (1173)
   L-glycine [extracellular] + H+_p+1 [extracellular] -> H+_p+1 [cytoplasm] + L-glycine [cytoplasm]

40. guanine transport (reversible) (1176_REV)
   H+_p+1 [cytoplasm] + guanine [cytoplasm] -> guanine [extracellular] + H+_p+1 [extracellular]

41. guanine transport (1176)
   guanine [extracellular] + H+_p+1 [extracellular] -> H+_p+1 [cytoplasm] + guanine [cytoplasm]

42. L-alanine transport (reversible) (1183_REV)
   H+_p+1 [cytoplasm] + L-alanine [cytoplasm] -> L-alanine [extracellular] + H+_p+1 [extracellular]

43. L-alanine transport (1183)
   L-alanine [extracellular] + H+_p+1 [extracellular] -> H+_p+1 [cytoplasm] + L-alanine [cytoplasm]

44. L-arganine transport (reversible) (1184_REV)
   H+_p+1 [cytoplasm] + L-arginine [cytoplasm] -> L-arginine [extracellular] + H+_p+1 [extracellular]

45. L-arganine transport (1184)
   L-arginine [extracellular] + H+_p+1 [extracellular] -> H+_p+1 [cytoplasm] + L-arginine [cytoplasm]

46. L-asparagine transport (reversible) (1186_REV)
   H+_p+1 [cytoplasm] + L-asparagine [cytoplasm] -> L-asparagine [extracellular] + H+_p+1 [extracellular]

47. L-asparagine transport (1186)
   L-asparagine [extracellular] + H+_p+1 [extracellular] -> H+_p+1 [cytoplasm] + L-asparagine [cytoplasm]

48. L-aspartate transport (reversible) (1190_REV)
   H+_p+1 [cytoplasm] + L-aspartate [cytoplasm] -> L-aspartate [extracellular] + H+_p+1 [extracellular]

49. L-aspartate transport (1190)
   L-aspartate [extracellular] + H+_p+1 [extracellular] -> H+_p+1 [cytoplasm] + L-aspartate [cytoplasm]

50. L-cystine transport (reversible) (1192_REV)
   H+_p+1 [cytoplasm] + L-cysteine [cytoplasm] -> L-cysteine [extracellular] + H+_p+1 [extracellular]

51. L-cystine transport (1192)
   L-cysteine [extracellular] + H+_p+1 [extracellular] -> H+_p+1 [cytoplasm] + L-cysteine [cytoplasm]

52. L-glutamate transport (reversible) (1196_REV)
   H+_p+1 [cytoplasm] + L-glutamate [cytoplasm] -> L-glutamate [extracellular] + H+_p+1 [extracellular]

53. L-glutamate transport (1196)
   L-glutamate [extracellular] + H+_p+1 [extracellular] -> H+_p+1 [cytoplasm] + L-glutamate [cytoplasm]

54. L-glutamine transport (reversible) (1199_REV)
   H+_p+1 [cytoplasm] + L-glutamine [cytoplasm] -> L-glutamine [extracellular] + H+_p+1 [extracellular]

55. L-glutamine transport (1199)
   L-glutamine [extracellular] + H+_p+1 [extracellular] -> H+_p+1 [cytoplasm] + L-glutamine [cytoplasm]

56. L-histidine transport (reversible) (1201_REV)
   H+_p+1 [cytoplasm] + L-histidine [cytoplasm] -> L-histidine [extracellular] + H+_p+1 [extracellular]

57. L-histidine transport (1201)
   L-histidine [extracellular] + H+_p+1 [extracellular] -> H+_p+1 [cytoplasm] + L-histidine [cytoplasm]

58. L-isoleucine transport (reversible) (1205_REV)
   H+_p+1 [cytoplasm] + L-isoleucine [cytoplasm] -> L-isoleucine [extracellular] + H+_p+1 [extracellular]

59. L-isoleucine transport (1205)
   L-isoleucine [extracellular] + H+_p+1 [extracellular] -> H+_p+1 [cytoplasm] + L-isoleucine [cytoplasm]

60. L-leucine transport (reversible) (1211_REV)
   H+_p+1 [cytoplasm] + L-leucine [cytoplasm] -> L-leucine [extracellular] + H+_p+1 [extracellular]

61. L-leucine transport (1211)
   L-leucine [extracellular] + H+_p+1 [extracellular] -> H+_p+1 [cytoplasm] + L-leucine [cytoplasm]

62. L-lysine transport (reversible) (1213_REV)
   H+_p+1 [cytoplasm] + L-lysine [cytoplasm] -> L-lysine [extracellular] + H+_p+1 [extracellular]

63. L-lysine transport (1213)
   L-lysine [extracellular] + H+_p+1 [extracellular] -> H+_p+1 [cytoplasm] + L-lysine [cytoplasm]

64. L-methionine transport (reversible) (1214_REV)
   H+_p+1 [cytoplasm] + L-methionine [cytoplasm] -> L-methionine [extracellular] + H+_p+1 [extracellular]

65. L-methionine transport (1214)
   L-methionine [extracellular] + H+_p+1 [extracellular] -> H+_p+1 [cytoplasm] + L-methionine [cytoplasm]

66. L-phenylalanine transport (reversible) (1215_REV)
   H+_p+1 [cytoplasm] + L-phenylalanine [cytoplasm] -> L-phenylalanine [extracellular] + H+_p+1 [extracellular]

67. L-phenylalanine transport (1215)
   L-phenylalanine [extracellular] + H+_p+1 [extracellular] -> H+_p+1 [cytoplasm] + L-phenylalanine [cytoplasm]

68. L-proline transport (reversible) (1216_REV)
   H+_p+1 [cytoplasm] + L-proline [cytoplasm] -> L-proline [extracellular] + H+_p+1 [extracellular]

69. L-proline transport (1216)
   L-proline [extracellular] + H+_p+1 [extracellular] -> H+_p+1 [cytoplasm] + L-proline [cytoplasm]

70. L-serine transport (reversible) (1217_REV)
   H+_p+1 [cytoplasm] + L-serine [cytoplasm] -> L-serine [extracellular] + H+_p+1 [extracellular]

71. L-serine transport (1217)
   L-serine [extracellular] + H+_p+1 [extracellular] -> H+_p+1 [cytoplasm] + L-serine [cytoplasm]

72. L-threonine transport (reversible) (1218_REV)
   H+_p+1 [cytoplasm] + L-threonine [cytoplasm] -> L-threonine [extracellular] + H+_p+1 [extracellular]

73. L-threonine transport (1218)
   L-threonine [extracellular] + H+_p+1 [extracellular] -> H+_p+1 [cytoplasm] + L-threonine [cytoplasm]

74. L-tryptophan transport (reversible) (1219_REV)
   H+_p+1 [cytoplasm] + L-tryptophan [cytoplasm] -> L-tryptophan [extracellular] + H+_p+1 [extracellular]

75. L-tryptophan transport (1219)
   L-tryptophan [extracellular] + H+_p+1 [extracellular] -> H+_p+1 [cytoplasm] + L-tryptophan [cytoplasm]

76. L-tyrosine transport (reversible) (1223_REV)
   H+_p+1 [cytoplasm] + L-tyrosine [cytoplasm] -> L-tyrosine [extracellular] + H+_p+1 [extracellular]

77. L-tyrosine transport (1223)
   L-tyrosine [extracellular] + H+_p+1 [extracellular] -> H+_p+1 [cytoplasm] + L-tyrosine [cytoplasm]

78. L-valine transport (reversible) (1224_REV)
   H+_p+1 [cytoplasm] + L-valine [cytoplasm] -> L-valine [extracellular] + H+_p+1 [extracellular]

79. L-valine transport (1224)
   L-valine [extracellular] + H+_p+1 [extracellular] -> H+_p+1 [cytoplasm] + L-valine [cytoplasm]

80. orntithine transport (reversible) (1238_REV)
   H+_p+1 [cytoplasm] + ornithine [cytoplasm] -> ornithine [extracellular] + H+_p+1 [extracellular]

81. orntithine transport (1238)
   ornithine [extracellular] + H+_p+1 [extracellular] -> H+_p+1 [cytoplasm] + ornithine [cytoplasm]

82. pantothenate transport (reversible) (1241_REV)
   H+_p+1 [cytoplasm] + (R)-pantothenate [cytoplasm] -> (R)-pantothenate [extracellular] + H+_p+1 [extracellular]

83. pantothenate transport (1241)
   (R)-pantothenate [extracellular] + H+_p+1 [extracellular] -> H+_p+1 [cytoplasm] + (R)-pantothenate [cytoplasm]

84. phosphate transport (reversible) (1244_REV)
   H+_p+1 [cytoplasm] + phosphate [cytoplasm] -> phosphate [extracellular] + H+_p+1 [extracellular]

85. 5-aminolevulinate transport (1102)
   5-aminolevulinate [extracellular] + H+_p+1 [extracellular] -> H+_p+1 [cytoplasm] + 5-aminolevulinate [cytoplasm]

86. potassium transport (reversible) (1249_REV)
   H+_p+1 [cytoplasm] + potassium_K.H [cytoplasm] -> potassium_K.H [extracellular] + H+_p+1 [extracellular]

87. potassium transport (1249)
   potassium_K.H [extracellular] + H+_p+1 [extracellular] -> H+_p+1 [cytoplasm] + potassium_K.H [cytoplasm]

88. putrescine transport (1251)
   H+_p+1 [cytoplasm] + putrescine [extracellular] -> H+_p+1 [extracellular] + putrescine [cytoplasm]

89. adenine transport (1108)
   adenine [extracellular] + H+_p+1 [extracellular] -> H+_p+1 [cytoplasm] + adenine [cytoplasm]

90. pyruvate transport (reversible) (1254_REV)
   H+_p+1 [cytoplasm] + pyruvate [cytoplasm] -> pyruvate [extracellular] + H+_p+1 [extracellular]

91. pyruvate transport (1254)
   pyruvate [extracellular] + H+_p+1 [extracellular] -> H+_p+1 [cytoplasm] + pyruvate [cytoplasm]

92. sodium proton antiporter (reversible) (1258_REV)
   H+_p+1 [cytoplasm] + sodium_Na.H [extracellular] -> sodium_Na.H [cytoplasm] + H+_p+1 [extracellular]

93. sodium proton antiporter (1258)
   sodium_Na.H [cytoplasm] + H+_p+1 [extracellular] -> H+_p+1 [cytoplasm] + sodium_Na.H [extracellular]

94. spermidine transport (1260)
   H+_p+1 [cytoplasm] + spermidine [extracellular] -> H+_p+1 [extracellular] + spermidine [cytoplasm]

95. adenosine transport (1109)
   adenosine [extracellular] + H+_p+1 [extracellular] -> H+_p+1 [cytoplasm] + adenosine [cytoplasm]

96. spermine transport (1262)
   H+_p+1 [cytoplasm] + spermine [extracellular] -> H+_p+1 [extracellular] + spermine [cytoplasm]

97. biotin uptake (1119)
   biotin [extracellular] + H+_p+1 [extracellular] -> H+_p+1 [cytoplasm] + biotin [cytoplasm]

98. urea transport (reversible) (1273_REV)
   2 H+_p+1 [cytoplasm] + urea [cytoplasm] -> urea [extracellular] + 2 H+_p+1 [extracellular]

99. urea transport (1273)
   urea [extracellular] + 2 H+_p+1 [extracellular] -> 2 H+_p+1 [cytoplasm] + urea [cytoplasm]

100. H+ diffusion (reversible) (1824_REV)
   H+_p+1 [cytoplasm] -> H+_p+1 [extracellular]

101. choline transport (1125)
   choline [extracellular] + H+_p+1 [extracellular] -> H+_p+1 [cytoplasm] + choline [cytoplasm]

102. trehalose transporter (2079)
   H+_p+1 [cytoplasm] + trehalose [cytoplasm] -> trehalose [extracellular] + H+_p+1 [extracellular]

103. trehalose transporter (reversible) (2079_REV)
   trehalose [extracellular] + H+_p+1 [extracellular] -> H+_p+1 [cytoplasm] + trehalose [cytoplasm]

104. cytidine transport (1132)
   cytidine [extracellular] + H+_p+1 [extracellular] -> H+_p+1 [cytoplasm] + cytidine [cytoplasm]

105. cytosine transport (1133)
   cytosine [extracellular] + H+_p+1 [extracellular] -> H+_p+1 [cytoplasm] + cytosine [cytoplasm]

106. D-fructose transport (1134)
   H+_p+1 [extracellular] + D-fructose [extracellular] -> H+_p+1 [cytoplasm] + D-fructose [cytoplasm]

107. D-galactose transport (1135)
   D-galactose [extracellular] + H+_p+1 [extracellular] -> H+_p+1 [cytoplasm] + D-galactose [cytoplasm]

108. D-mannose transport (1139)
   D-mannose [extracellular] + H+_p+1 [extracellular] -> H+_p+1 [cytoplasm] + D-mannose [cytoplasm]

109. glycerol transport (1171)
   glycerol [extracellular] + H+_p+1 [extracellular] -> H+_p+1 [cytoplasm] + glycerol [cytoplasm]

110. glycerol transport via channel (1172)
   glycerol [cytoplasm] -> glycerol [extracellular]

111. inositol transport (1177)
   myo-inositol [extracellular] + H+_p+1 [extracellular] -> H+_p+1 [cytoplasm] + myo-inositol [cytoplasm]

112. L-lactate transport (1207)
   (S)-lactate [extracellular] + H+_p+1 [extracellular] -> H+_p+1 [cytoplasm] + (S)-lactate [cytoplasm]

113. phosphate transport (1244)
   phosphate [extracellular] + H+_p+1 [extracellular] -> H+_p+1 [cytoplasm] + phosphate [cytoplasm]

114. putrescine transport (reversible) (1251_REV)
   H+_p+1 [extracellular] + putrescine [cytoplasm] -> H+_p+1 [cytoplasm] + putrescine [extracellular]

115. S-adenosyl-L-methionine transport (1255)
   S-adenosyl-L-methionine [extracellular] + H+_p+1 [extracellular] -> H+_p+1 [cytoplasm] + S-adenosyl-L-methionine [cytoplasm]

116. S-methylmethionine permease (1257)
   S-methyl-L-methionine [extracellular] + H+_p+1 [extracellular] -> H+_p+1 [cytoplasm] + S-methyl-L-methionine [cytoplasm]

117. spermidine transport (reversible) (1260_REV)
   H+_p+1 [extracellular] + spermidine [cytoplasm] -> H+_p+1 [cytoplasm] + spermidine [extracellular]

118. spermine transport (reversible) (1262_REV)
   H+_p+1 [extracellular] + spermine [cytoplasm] -> H+_p+1 [cytoplasm] + spermine [extracellular]

119. thiamine transport (1270)
   H+_p+1 [extracellular] + thiamine [extracellular] -> H+_p+1 [cytoplasm] + thiamine [cytoplasm]

120. uracil transport (1272)
   uracil [extracellular] + H+_p+1 [extracellular] -> H+_p+1 [cytoplasm] + uracil [cytoplasm]

121. uridine transport (1274)
   uridine [extracellular] + H+_p+1 [extracellular] -> H+_p+1 [cytoplasm] + uridine [cytoplasm]

122. H+ diffusion (1824)
   H+_p+1 [extracellular] -> H+_p+1 [cytoplasm]

123. 5-formyltetrahydrofolic acid transport (1103)
   5-formyltetrahydrofolic acid [extracellular] -> 5-formyltetrahydrofolic acid [cytoplasm]

124. 5-formyltetrahydrofolic acid transport (reversible) (1103_REV)
   5-formyltetrahydrofolic acid [cytoplasm] -> 5-formyltetrahydrofolic acid [extracellular]

125. acetate transport (1106)
   acetate [cytoplasm] -> acetate [extracellular]

126. acetate transport (reversible) (1106_REV)
   acetate [extracellular] -> acetate [cytoplasm]

127. episterol transport (1146)
   episterol [extracellular] -> episterol [cytoplasm]

128. episterol transport (reversible) (1146_REV)
   episterol [cytoplasm] -> episterol [extracellular]

129. ergosterol transport (1147)
   ergosterol [extracellular] -> ergosterol [cytoplasm]

130. ergosterol transport (reversible) (1147_REV)
   ergosterol [cytoplasm] -> ergosterol [extracellular]

131. ethanolamine transport (1149)
   ethanolamine [extracellular] -> ethanolamine [cytoplasm]

132. ethanolamine transport (reversible) (1149_REV)
   ethanolamine [cytoplasm] -> ethanolamine [extracellular]

133. fecosterol transport (1161)
   fecosterol [extracellular] -> fecosterol [cytoplasm]

134. fecosterol transport (reversible) (1161_REV)
   fecosterol [cytoplasm] -> fecosterol [extracellular]

135. folic acid transport (1164)
   folate [extracellular] -> folate [cytoplasm]

136. folic acid transport (reversible) (1164_REV)
   folate [cytoplasm] -> folate [extracellular]

137. glycero-3-phospho-1-inositol transport (1169)
   1-(sn-glycero-3-phospho)-1D-myo-inositol [extracellular] -> 1-(sn-glycero-3-phospho)-1D-myo-inositol [cytoplasm]

138. glycero-3-phospho-1-inositol transport (reversible) (1169_REV)
   1-(sn-glycero-3-phospho)-1D-myo-inositol [cytoplasm] -> 1-(sn-glycero-3-phospho)-1D-myo-inositol [extracellular]

139. glycero-3-phosphocholine transport (1170)
   sn-glycero-3-phosphocholine [extracellular] -> sn-glycero-3-phosphocholine [cytoplasm]

140. glycero-3-phosphocholine transport (reversible) (1170_REV)
   sn-glycero-3-phosphocholine [cytoplasm] -> sn-glycero-3-phosphocholine [extracellular]

141. L-carnitine transport (1191)
   (R)-carnitine [extracellular] -> (R)-carnitine [cytoplasm]

142. L-carnitine transport (reversible) (1191_REV)
   (R)-carnitine [cytoplasm] -> (R)-carnitine [extracellular]

143. lanosterol transport (1225)
   lanosterol [extracellular] -> lanosterol [cytoplasm]

144. lanosterol transport (reversible) (1225_REV)
   lanosterol [cytoplasm] -> lanosterol [extracellular]

145. nicotinate transport (1235)
   nicotinate [extracellular] -> nicotinate [cytoplasm]

146. nicotinate transport (reversible) (1235_REV)
   nicotinate [cytoplasm] -> nicotinate [extracellular]

147. taurine transport (1268)
   taurine [cytoplasm] -> taurine [extracellular]

148. taurine transport (reversible) (1268_REV)
   taurine [extracellular] -> taurine [cytoplasm]

149. 2-isopropylmalate transport (1573)
   2-isopropylmalate [cytoplasm] -> 2-isopropylmalate [extracellular]

150. 2-isopropylmalate transport (reversible) (1573_REV)
   2-isopropylmalate [extracellular] -> 2-isopropylmalate [cytoplasm]

151. 2-oxoglutarate transport (1588)
   2-oxoglutarate [extracellular] -> 2-oxoglutarate [cytoplasm]

152. 2-oxoglutarate transport (reversible) (1588_REV)
   2-oxoglutarate [cytoplasm] -> 2-oxoglutarate [extracellular]

153. alpha-ketoglutarate/malate transporter (reversible) (1652_REV)
   2-oxoglutarate [extracellular] + (S)-malate [cytoplasm] -> (S)-malate [extracellular] + 2-oxoglutarate [cytoplasm]

154. alpha-ketoglutarate/malate transporter (1652)
   (S)-malate [extracellular] + 2-oxoglutarate [cytoplasm] -> 2-oxoglutarate [extracellular] + (S)-malate [cytoplasm]

155. L-malate transport (reversible) (1901_REV)
   (S)-malate [cytoplasm] -> (S)-malate [extracellular]

156. L-malate transport (1901)
   (S)-malate [extracellular] -> (S)-malate [cytoplasm]

157. 4-aminobenzoate transport (1605)
   4-aminobenzoate [cytoplasm] -> 4-aminobenzoate [extracellular]

158. 4-aminobenzoate transport (reversible) (1605_REV)
   4-aminobenzoate [extracellular] -> 4-aminobenzoate [cytoplasm]

159. 7,8-diaminononanoate transport (1628)
   7,8-diaminononanoate [extracellular] -> 7,8-diaminononanoate [cytoplasm]

160. 7,8-diaminononanoate transport (reversible) (1628_REV)
   7,8-diaminononanoate [cytoplasm] -> 7,8-diaminononanoate [extracellular]

161. acetaldehyde transport (1633)
   acetaldehyde [extracellular] -> acetaldehyde [cytoplasm]

162. acetaldehyde transport (reversible) (1633_REV)
   acetaldehyde [cytoplasm] -> acetaldehyde [extracellular]

163. citrate transport (1686)
   citrate [extracellular] -> citrate [cytoplasm]

164. citrate transport (reversible) (1686_REV)
   citrate [cytoplasm] -> citrate [extracellular]

165. D-arabinose transport (1707)
   D-arabinose [extracellular] -> D-arabinose [cytoplasm]

166. D-arabinose transport (reversible) (1707_REV)
   D-arabinose [cytoplasm] -> D-arabinose [extracellular]

167. D-glucosamine 6-phosphate uniport (1713)
   alpha-D-glucosamine 6-phosphate [extracellular] -> alpha-D-glucosamine 6-phosphate [cytoplasm]

168. D-glucosamine 6-phosphate uniport (reversible) (1713_REV)
   alpha-D-glucosamine 6-phosphate [cytoplasm] -> alpha-D-glucosamine 6-phosphate [extracellular]

169. D-sorbitol transport (1717)
   D-glucitol [extracellular] -> D-glucitol [cytoplasm]

170. D-sorbitol transport (reversible) (1717_REV)
   D-glucitol [cytoplasm] -> D-glucitol [extracellular]

171. D-xylose transport (1719)
   D-xylose [extracellular] -> D-xylose [cytoplasm]

172. D-xylose transport (reversible) (1719_REV)
   D-xylose [cytoplasm] -> D-xylose [extracellular]

173. dTTP uniport (1750)
   dTTP [extracellular] -> dTTP [cytoplasm]

174. dTTP uniport (reversible) (1750_REV)
   dTTP [cytoplasm] -> dTTP [extracellular]

175. ethanol transport (1762)
   ethanol [cytoplasm] -> ethanol [extracellular]

176. ethanol transport (reversible) (1762_REV)
   ethanol [extracellular] -> ethanol [cytoplasm]

177. myristate (n-C14:0) transport (1777)
   myristate [extracellular] -> myristate [cytoplasm]

178. myristate (n-C14:0) transport (reversible) (1777_REV)
   myristate [cytoplasm] -> myristate [extracellular]

179. formate transport (1795)
   formate [extracellular] -> formate [cytoplasm]

180. formate transport (reversible) (1795_REV)
   formate [cytoplasm] -> formate [extracellular]

181. formate transport (1796)
   fumarate [extracellular] -> fumarate [cytoplasm]

182. formate transport (reversible) (1796_REV)
   fumarate [cytoplasm] -> fumarate [extracellular]

183. glycoaldehyde transport (1813)
   glycolaldehyde [extracellular] -> glycolaldehyde [cytoplasm]

184. glycoaldehyde transport (reversible) (1813_REV)
   glycolaldehyde [cytoplasm] -> glycolaldehyde [extracellular]

185. glyoxylate transport (1816)
   glyoxylate [cytoplasm] -> glyoxylate [extracellular]

186. glyoxylate transport (reversible) (1816_REV)
   glyoxylate [extracellular] -> glyoxylate [cytoplasm]

187. hexadecanoate (n-C16:0) transport (1835)
   palmitate [extracellular] -> palmitate [cytoplasm]

188. hexadecanoate (n-C16:0) transport (reversible) (1835_REV)
   palmitate [cytoplasm] -> palmitate [extracellular]

189. hexadecenoate (n-C16:1) transport (1836)
   palmitoleate [extracellular] -> palmitoleate [cytoplasm]

190. hexadecenoate (n-C16:1) transport (reversible) (1836_REV)
   palmitoleate [cytoplasm] -> palmitoleate [extracellular]

191. hypoxanthine transport (1842)
   hypoxanthine [extracellular] -> hypoxanthine [cytoplasm]

192. hypoxanthine transport (reversible) (1842_REV)
   hypoxanthine [cytoplasm] -> hypoxanthine [extracellular]

193. isoamyl alcohol transport (1863)
   isoamylol [cytoplasm] -> isoamylol [extracellular]

194. isoamyl alcohol transport (reversible) (1863_REV)
   isoamylol [extracellular] -> isoamylol [cytoplasm]

195. L-arabinitol transport (1876)
   L-arabinitol [extracellular] -> L-arabinitol [cytoplasm]

196. L-arabinitol transport (reversible) (1876_REV)
   L-arabinitol [cytoplasm] -> L-arabinitol [extracellular]

197. L-arabinoase transport (1877)
   L-arabinose [extracellular] -> L-arabinose [cytoplasm]

198. L-arabinoase transport (reversible) (1877_REV)
   L-arabinose [cytoplasm] -> L-arabinose [extracellular]

199. L-homoserine transport (1895)
   L-homoserine [extracellular] -> L-homoserine [cytoplasm]

200. L-homoserine transport (reversible) (1895_REV)
   L-homoserine [cytoplasm] -> L-homoserine [extracellular]

201. L-sorbitol transport (1908)
   L-glucitol [extracellular] -> L-glucitol [cytoplasm]

202. L-sorbitol transport (reversible) (1908_REV)
   L-glucitol [cytoplasm] -> L-glucitol [extracellular]

203. L-sorbose transport (1910)
   L-sorbose [extracellular] -> L-sorbose [cytoplasm]

204. L-sorbose transport (reversible) (1910_REV)
   L-sorbose [cytoplasm] -> L-sorbose [extracellular]

205. octadecanoate (n-C18:0) transport (1981)
   stearate [extracellular] -> stearate [cytoplasm]

206. octadecanoate (n-C18:0) transport (reversible) (1981_REV)
   stearate [cytoplasm] -> stearate [extracellular]

207. oxaloacetate transport (1988)
   oxaloacetate [cytoplasm] -> oxaloacetate [extracellular]

208. oxaloacetate transport (reversible) (1988_REV)
   oxaloacetate [extracellular] -> oxaloacetate [cytoplasm]

209. PAP uniport (1998)
   adenosine 3',5'-bismonophosphate [extracellular] -> adenosine 3',5'-bismonophosphate [cytoplasm]

210. PAP uniport (reversible) (1998_REV)
   adenosine 3',5'-bismonophosphate [cytoplasm] -> adenosine 3',5'-bismonophosphate [extracellular]

211. succinate transport (2057)
   succinate [extracellular] -> succinate [cytoplasm]

212. succinate transport (reversible) (2057_REV)
   succinate [cytoplasm] -> succinate [extracellular]

213. xanthine transport (2101)
   9H-xanthine [extracellular] -> 9H-xanthine [cytoplasm]

214. xanthine transport (reversible) (2101_REV)
   9H-xanthine [cytoplasm] -> 9H-xanthine [extracellular]

215. xylitol transport (2105)
   xylitol [extracellular] -> xylitol [cytoplasm]

216. xylitol transport (reversible) (2105_REV)
   xylitol [cytoplasm] -> xylitol [extracellular]

217. 14-demethyllanosterol transport (2136)
   14-demethyllanosterol [extracellular] -> 14-demethyllanosterol [cytoplasm]

218. 14-demethyllanosterol transport (reversible) (2136_REV)
   14-demethyllanosterol [cytoplasm] -> 14-demethyllanosterol [extracellular]

219. ergosta-5,7,22,24(28)-tetraen-3beta-ol transport (2139)
   ergosta-5,7,22,24(28)-tetraen-3beta-ol [extracellular] -> ergosta-5,7,22,24(28)-tetraen-3beta-ol [cytoplasm]

220. ergosta-5,7,22,24(28)-tetraen-3beta-ol transport (reversible) (2139_REV)
   ergosta-5,7,22,24(28)-tetraen-3beta-ol [cytoplasm] -> ergosta-5,7,22,24(28)-tetraen-3beta-ol [extracellular]

221. octanoate (n-C8:0) transport (2184)
   octanoate [extracellular] -> octanoate [cytoplasm]

222. octanoate (n-C8:0) transport (reversible) (2184_REV)
   octanoate [cytoplasm] -> octanoate [extracellular]

223. decanoate (n-C10:0) transport (2185)
   decanoate [extracellular] -> decanoate [cytoplasm]

224. decanoate (n-C10:0) transport (reversible) (2185_REV)
   decanoate [cytoplasm] -> decanoate [extracellular]

225. laurate (n-C12:0) transport (2186)
   laurate [extracellular] -> laurate [cytoplasm]

226. laurate (n-C12:0) transport (reversible) (2186_REV)
   laurate [cytoplasm] -> laurate [extracellular]

227. butyrate (n-C4:0) transport (2190)
   butyrate [extracellular] -> butyrate [cytoplasm]

228. butyrate (n-C4:0) transport (reversible) (2190_REV)
   butyrate [cytoplasm] -> butyrate [extracellular]

229. hexanoate (n-C6:0) transport (2191)
   hexanoate [extracellular] -> hexanoate [cytoplasm]

230. hexanoate (n-C6:0) transport (reversible) (2191_REV)
   hexanoate [cytoplasm] -> hexanoate [extracellular]

231. octadecenoate (n-C18:1) transport (2192)
   oleate [extracellular] -> oleate [cytoplasm]

232. octadecenoate (n-C18:1) transport (reversible) (2192_REV)
   oleate [cytoplasm] -> oleate [extracellular]

233. decane transport e--c (yli0001)
   decane [extracellular] -> decane [cytoplasm]

234. decane transport e--c (reversible) (yli0001_REV)
   decane [cytoplasm] -> decane [extracellular]

235. hexadecane transport e--c (yli0002)
   hexadecane [extracellular] -> hexadecane [cytoplasm]

236. hexadecane transport e--c (reversible) (yli0002_REV)
   hexadecane [cytoplasm] -> hexadecane [extracellular]

237. isocitrate transport (yli0015)
   isocitrate [extracellular] -> isocitrate [cytoplasm]

238. isocitrate transport (reversible) (yli0015_REV)
   isocitrate [cytoplasm] -> isocitrate [extracellular]

239. octadecenoate (n-C18:1) transport (yli0016)
   linoleate [extracellular] -> linoleate [cytoplasm]

240. octadecenoate (n-C18:1) transport (reversible) (yli0016_REV)
   linoleate [cytoplasm] -> linoleate [extracellular]

241. dodecane transport e--c (yli0021)
   dodecane [extracellular] -> dodecane [cytoplasm]

242. dodecane transport e--c (reversible) (yli0021_REV)
   dodecane [cytoplasm] -> dodecane [extracellular]

243. erythritol transport extracellular (yli0041)
   erythritol [cytoplasm] -> erythritol [extracellular]

244. erythritol transport extracellular (reversible) (yli0041_REV)
   erythritol [extracellular] -> erythritol [cytoplasm]

245. mannitol transport extracellular (yli0043)
   D-mannitol [cytoplasm] -> D-mannitol [extracellular]

246. mannitol transport extracellular (reversible) (yli0043_REV)
   D-mannitol [extracellular] -> D-mannitol [cytoplasm]